One subsystem of Lachnobacterium_bovis_C6A12_[LacbovC6A12_FD]-draft (thh32/MiMiC2), a genome-scale metabolic model of Lachnobacterium bovis C6A12: 5 reactions and 2 genes.

- Maltose <=> TRHL in the cytosol. Maltose alpha-D-glucosylmutase (EC 5.4.99.16), encoded by scaffold00007_90926_92524.
- alpha-Maltose <=> TRHL in the cytosol. Maltose alpha-D-glucosylmutase (EC 5.4.99.16), encoded by scaffold00007_90926_92524.
- beta-Maltose <=> TRHL in the cytosol. Maltose alpha-D-glucosylmutase (EC 5.4.99.16), encoded by scaffold00007_90926_92524.
- branching glycogen => Glycogen in the cytosol. 1,4-alpha-glucan branching enzyme (glycogen -> bglycogen) (EC 2.4.1.18), encoded by scaffold00009_16535_18424.
- Amylose <=> Glycogen in the cytosol. 1,4-alpha-glucan branching enzyme (EC 2.4.1.18), encoded by scaffold00009_16535_18424.

Subsystem: glycogen biosynthesis III (from alpha-maltose 1-phosphate)